Glycerolipid metabolism in Saccharomyces cerevisiae S288C (part 3 of 3)
Subsystem of The Consensus Genome-Scale Metabolic Model of Yeast (hongzhonglu/digital_cell_course), a genome-scale metabolic model of Saccharomyces cerevisiae S288C. It holds 361 reactions and 29 genes.

228. PE phospholipase A2 (1-18:0, 2-16:1), lipid particle, EC 3.1.1.3
   H2O + phosphatidylethanolamine (1-18:0, 2-16:1) => H+ + palmitoleate + 1-acylglycerophosphoethanolamine (18:0)  (lipid particle)
   Genes: TGL4 [YKR089C]
   Evidence: PMID 22345606

229. lysoPE (1-18:0) oleoyl-CoA acyltransferase, lipid particle, EC 3.1.1.3
   oleoyl-CoA + 1-acylglycerophosphoethanolamine (18:0) => CoA + phosphatidylethanolamine (1-18:0, 2-18:1)  (lipid particle)
   Genes: TGL3 [YMR313C]
   Evidence: PMID 20016004

230. PE phospholipase A2 (1-18:0, 2-18:1), lipid particle, EC 3.1.1.3
   H2O + phosphatidylethanolamine (1-18:0, 2-18:1) => H+ + oleate + 1-acylglycerophosphoethanolamine (18:0)  (lipid particle)
   Genes: TGL4 [YKR089C]
   Evidence: PMID 22345606

231. PE phospholipase A2 (1-18:1, 2-16:1), lipid particle, EC 3.1.1.3
   H2O + phosphatidylethanolamine (1-18:1, 2-16:1) => H+ + palmitoleate + 1-acylglycerophosphoethanolamine (18:1)  (lipid particle)
   Genes: TGL4 [YKR089C]
   Evidence: PMID 22345606

232. lysoPE (1-18:1) oleoyl-CoA acyltransferase, lipid particle, EC 3.1.1.3
   oleoyl-CoA + 1-acylglycerophosphoethanolamine (18:1) => CoA + phosphatidylethanolamine (1-18:1, 2-18:1)  (lipid particle)
   Genes: TGL3 [YMR313C]
   Evidence: PMID 20016004

233. PE phospholipase A2 (1-18:1, 2-18:1), lipid particle, EC 3.1.1.3
   H2O + phosphatidylethanolamine (1-18:1, 2-18:1) => H+ + oleate + 1-acylglycerophosphoethanolamine (18:1)  (lipid particle)
   Genes: TGL4 [YKR089C]
   Evidence: PMID 22345606

234. acyl-CoA:sn-glycerol-3-phosphate 1-O-acyltransferase, EC 2.3.1.51
   Acyl-CoA + 1-acyl-sn-glycerol 3-phosphate <=> CoA + 1,2-diacyl-sn-glycerol 3-phosphate  (endoplasmic reticulum)
   Genes: ICT1 [YLR099C] or LOA1 [YPR139C]
   Note: added after new annotation (PR #142)

235. D-Glyceraldehyde:NAD+ oxidoreductase, EC 1.2.1.3
   D-glyceraldehyde + H2O + NAD <=> 2 H+ + NADH + D-Glycerate  (cytoplasm)
   Genes: HFD1 [YMR110C]
   Note: added after new annotation (PR #142)

236. Glycerol-2-phosphate phosphohydrolase, EC 3.1.3.19
   H2O + glycerol 2-phosphate(2-) => glycerol + phosphate  (cytoplasm)
   Note: added after the Biolog update (PR #149); rhea:13105;glycerol 2-phosphate(2-)_P Source

237. glycerol-1-phosphate phosphohydrolase
   H2O + glycerol 1-phosphate => glycerol + phosphate  (cytoplasm)
   Genes: GPP1 [YIL053W] or GPP2 [YER062C]
   Note: added after the Biolog update (PR #149); glycerol 1-phosphate_P Source

238. PA phosphatase (1-16:0, 2-16:1), vacuolar membrane, EC 3.1.3.4, 3.1.3.81
   phosphatidate (1-16:0, 2-16:1) + H2O => phosphate + diglyceride (1-16:0, 2-16:1) + 2 H+  (vacuolar membrane)
   Genes: DPP1 [YDR284C]
   Evidence: PMID 22345606
   Note: model.S(1658,1044) curated (PR #222)

239. PA phosphatase (1-16:0, 2-18:1), vacuolar membrane, EC 3.1.3.4, 3.1.3.81
   H2O + phosphatidate (1-16:0, 2-18:1) => phosphate + diglyceride (1-16:0, 2-18:1) + 2 H+  (vacuolar membrane)
   Genes: DPP1 [YDR284C]
   Evidence: PMID 22345606
   Note: model.S(1658,1045) curated (PR #222)

240. PA phosphatase (1-16:1, 2-16:1), vacuolar membrane, EC 3.1.3.4, 3.1.3.81
   H2O + phosphatidate (1-16:1, 2-16:1) => phosphate + diglyceride (1-16:1, 2-16:1) + 2 H+  (vacuolar membrane)
   Genes: DPP1 [YDR284C]
   Evidence: PMID 22345606
   Note: model.S(1658,1046) curated (PR #222)

241. PA phosphatase (1-16:1, 2-18:1), vacuolar membrane, EC 3.1.3.4, 3.1.3.81
   H2O + phosphatidate (1-16:1, 2-18:1) => phosphate + diglyceride (1-16:1, 2-18:1) + 2 H+  (vacuolar membrane)
   Genes: DPP1 [YDR284C]
   Evidence: PMID 22345606
   Note: model.S(1658,1047) curated (PR #222)

242. PA phosphatase (1-18:0, 2-16:1), vacuolar membrane, EC 3.1.3.4, 3.1.3.81
   H2O + phosphatidate (1-18:0, 2-16:1) => phosphate + diglyceride (1-18:0, 2-16:1) + 2 H+  (vacuolar membrane)
   Genes: DPP1 [YDR284C]
   Evidence: PMID 22345606
   Note: model.S(1658,1048) curated (PR #222)

243. PA phosphatase (1-18:0, 2-18:1), vacuolar membrane, EC 3.1.3.4, 3.1.3.81
   H2O + phosphatidate (1-18:0, 2-18:1) => phosphate + diglyceride (1-18:0, 2-18:1) + 2 H+  (vacuolar membrane)
   Genes: DPP1 [YDR284C]
   Evidence: PMID 22345606
   Note: model.S(1658,1049) curated (PR #222)

244. PA phosphatase (1-18:1, 2-16:1), vacuolar membrane, EC 3.1.3.4, 3.1.3.81
   H2O + phosphatidate (1-18:1, 2-16:1) => phosphate + diglyceride (1-18:1, 2-16:1) + 2 H+  (vacuolar membrane)
   Genes: DPP1 [YDR284C]
   Evidence: PMID 22345606
   Note: model.S(1658,1050) curated (PR #222)

245. PA phosphatase (1-18:1, 2-18:1), vacuolar membrane, EC 3.1.3.4, 3.1.3.81
   H2O + phosphatidate (1-18:1, 2-18:1) => phosphate + diglyceride (1-18:1, 2-18:1) + 2 H+  (vacuolar membrane)
   Genes: DPP1 [YDR284C]
   Evidence: PMID 22345606
   Note: model.S(1658,1051) curated (PR #222)

246. PA phosphatase (1-16:0, 2-16:1), Golgi membrane, EC 3.1.3.-, 3.1.3.4
   phosphatidate (1-16:0, 2-16:1) + H2O => phosphate + diglyceride (1-16:0, 2-16:1) + 2 H+  (Golgi membrane)
   Genes: LPP1 [YDR503C]
   Evidence: PMID 22345606
   Note: model.S(1640,1052) curated (PR #222)

247. PA phosphatase (1-16:0, 2-18:1), Golgi membrane, EC 3.1.3.-, 3.1.3.4
   H2O + phosphatidate (1-16:0, 2-18:1) => phosphate + diglyceride (1-16:0, 2-18:1) + 2 H+  (Golgi membrane)
   Genes: LPP1 [YDR503C]
   Evidence: PMID 22345606
   Note: model.S(1640,1053) curated (PR #222)

248. PA phosphatase (1-16:1, 2-16:1), Golgi membrane, EC 3.1.3.-, 3.1.3.4
   H2O + phosphatidate (1-16:1, 2-16:1) => phosphate + diglyceride (1-16:1, 2-16:1) + 2 H+  (Golgi membrane)
   Genes: LPP1 [YDR503C]
   Evidence: PMID 22345606
   Note: model.S(1640,1054) curated (PR #222)

249. PA phosphatase (1-16:1, 2-18:1), Golgi membrane, EC 3.1.3.-, 3.1.3.4
   H2O + phosphatidate (1-16:1, 2-18:1) => phosphate + diglyceride (1-16:1, 2-18:1) + 2 H+  (Golgi membrane)
   Genes: LPP1 [YDR503C]
   Evidence: PMID 22345606
   Note: model.S(1640,1055) curated (PR #222)

250. PA phosphatase (1-18:0, 2-16:1), Golgi membrane, EC 3.1.3.-, 3.1.3.4
   H2O + phosphatidate (1-18:0, 2-16:1) => phosphate + diglyceride (1-18:0, 2-16:1) + 2 H+  (Golgi membrane)
   Genes: LPP1 [YDR503C]
   Evidence: PMID 22345606
   Note: model.S(1640,1056) curated (PR #222)

251. PA phosphatase (1-18:0, 2-18:1), Golgi membrane, EC 3.1.3.-, 3.1.3.4
   H2O + phosphatidate (1-18:0, 2-18:1) => phosphate + diglyceride (1-18:0, 2-18:1) + 2 H+  (Golgi membrane)
   Genes: LPP1 [YDR503C]
   Evidence: PMID 22345606
   Note: model.S(1640,1057) curated (PR #222)

252. PA phosphatase (1-18:1, 2-16:1), Golgi membrane, EC 3.1.3.-, 3.1.3.4
   H2O + phosphatidate (1-18:1, 2-16:1) => phosphate + diglyceride (1-18:1, 2-16:1) + 2 H+  (Golgi membrane)
   Genes: LPP1 [YDR503C]
   Evidence: PMID 22345606
   Note: model.S(1640,1058) curated (PR #222)

253. PA phosphatase (1-18:1, 2-18:1), Golgi membrane, EC 3.1.3.-, 3.1.3.4
   H2O + phosphatidate (1-18:1, 2-18:1) => phosphate + diglyceride (1-18:1, 2-18:1) + 2 H+  (Golgi membrane)
   Genes: LPP1 [YDR503C]
   Evidence: PMID 22345606
   Note: model.S(1640,1059) curated (PR #222)

254. diacylglycerol acyltransferase (1-16:0, 2-16:1, 3-16:0), lipid particle, EC 2.3.1.20, 2.3.1.22
   palmitoyl-CoA + diglyceride (1-16:0, 2-16:1) => CoA + triglyceride (1-16:0, 2-16:1, 3-16:0)  (lipid particle)
   Genes: DGA1 [YOR245C]
   Evidence: PMID 22345606

255. TAG lipase (1-16:0, 2-16:1, 3-16:0), lipid particle, EC 3.1.1.-, 3.1.1.3
   triglyceride (1-16:0, 2-16:1, 3-16:0) + H2O => H+ + palmitate + diglyceride (1-16:0, 2-16:1)  (lipid particle)
   Genes: LDH1 [YBR204C] or TGL4 [YKR089C] or TGL3 [YMR313C] or TGL5 [YOR081C] or ATG15 [YCR068W]
   Evidence: PMID 22345606

256. diacylglycerol acyltransferase (1-16:0, 2-16:1, 3-16:1), lipid particle, EC 2.3.1.20, 2.3.1.22
   palmitoleoyl-CoA(4-) + diglyceride (1-16:0, 2-16:1) => CoA + triglyceride (1-16:0, 2-16:1, 3-16:1)  (lipid particle)
   Genes: DGA1 [YOR245C]
   Evidence: PMID 22345606

257. TAG lipase (1-16:0, 2-16:1, 3-16:1), lipid particle, EC 3.1.1.-, 3.1.1.3
   triglyceride (1-16:0, 2-16:1, 3-16:1) + H2O => H+ + palmitoleate + diglyceride (1-16:0, 2-16:1)  (lipid particle)
   Genes: LDH1 [YBR204C] or TGL4 [YKR089C] or TGL3 [YMR313C] or TGL5 [YOR081C]
   Evidence: PMID 22345606

258. diacylglycerol acyltransferase (1-16:0, 2-16:1, 3-18:0), lipid particle, EC 2.3.1.20, 2.3.1.22
   stearoyl-CoA + diglyceride (1-16:0, 2-16:1) => CoA + triglyceride (1-16:0, 2-16:1, 3-18:0)  (lipid particle)
   Genes: DGA1 [YOR245C]
   Evidence: PMID 22345606

259. TAG lipase (1-16:0, 2-16:1, 3-18:0), lipid particle, EC 3.1.1.-, 3.1.1.3
   triglyceride (1-16:0, 2-16:1, 3-18:0) + H2O => H+ + stearate + diglyceride (1-16:0, 2-16:1)  (lipid particle)
   Genes: LDH1 [YBR204C] or TGL4 [YKR089C] or TGL3 [YMR313C] or TGL5 [YOR081C]
   Evidence: PMID 22345606

260. diacylglycerol acyltransferase (1-16:0, 2-16:1, 3-18:1), lipid particle, EC 2.3.1.20, 2.3.1.22
   oleoyl-CoA + diglyceride (1-16:0, 2-16:1) => CoA + triglyceride (1-16:0, 2-16:1, 3-18:1)  (lipid particle)
   Genes: DGA1 [YOR245C]
   Evidence: PMID 22345606

261. TAG lipase (1-16:0, 2-16:1, 3-18:1), lipid particle, EC 3.1.1.-, 3.1.1.3
   triglyceride (1-16:0, 2-16:1, 3-18:1) + H2O => H+ + oleate + diglyceride (1-16:0, 2-16:1)  (lipid particle)
   Genes: LDH1 [YBR204C] or TGL4 [YKR089C] or TGL3 [YMR313C] or TGL5 [YOR081C]
   Evidence: PMID 22345606

262. DAG lipase (1-16:0, 2-16:1), lipid particle, EC 3.1.1.3
   diglyceride (1-16:0, 2-16:1) + H2O => H+ + palmitoleate + 1-monoglyceride (16:0)  (lipid particle)
   Genes: TGL3 [YMR313C]
   Evidence: PMID 22345606

263. MAG lipase (1-16:0), lipid particle, EC 3.1.1.23
   H2O + 1-monoglyceride (16:0) => H+ + palmitate + glycerol  (lipid particle)
   Genes: YJU3 [YKL094W]
   Evidence: PMID 22345606

264. diacylglycerol acyltransferase (1-16:0, 2-18:1, 3-16:0), lipid particle, EC 2.3.1.20, 2.3.1.22
   palmitoyl-CoA + diglyceride (1-16:0, 2-18:1) => CoA + triglyceride (1-16:0, 2-18:1, 3-16:0)  (lipid particle)
   Genes: DGA1 [YOR245C]
   Evidence: PMID 22345606

265. TAG lipase (1-16:0, 2-18:1, 3-16:0), lipid particle, EC 3.1.1.-, 3.1.1.3
   triglyceride (1-16:0, 2-18:1, 3-16:0) + H2O => H+ + palmitate + diglyceride (1-16:0, 2-18:1)  (lipid particle)
   Genes: LDH1 [YBR204C] or TGL4 [YKR089C] or TGL3 [YMR313C] or TGL5 [YOR081C]
   Evidence: PMID 22345606

266. diacylglycerol acyltransferase (1-16:0, 2-18:1, 3-16:1), lipid particle, EC 2.3.1.20, 2.3.1.22
   palmitoleoyl-CoA(4-) + diglyceride (1-16:0, 2-18:1) => CoA + triglyceride (1-16:0, 2-18:1, 3-16:1)  (lipid particle)
   Genes: DGA1 [YOR245C]
   Evidence: PMID 22345606

267. TAG lipase (1-16:0, 2-18:1, 3-16:1), lipid particle, EC 3.1.1.-, 3.1.1.3
   triglyceride (1-16:0, 2-18:1, 3-16:1) + H2O => H+ + palmitoleate + diglyceride (1-16:0, 2-18:1)  (lipid particle)
   Genes: LDH1 [YBR204C] or TGL4 [YKR089C] or TGL3 [YMR313C] or TGL5 [YOR081C]
   Evidence: PMID 22345606

268. diacylglycerol acyltransferase (1-16:0, 2-18:1, 3-18:0), lipid particle, EC 2.3.1.20, 2.3.1.22
   stearoyl-CoA + diglyceride (1-16:0, 2-18:1) => CoA + triglyceride (1-16:0, 2-18:1, 3-18:0)  (lipid particle)
   Genes: DGA1 [YOR245C]
   Evidence: PMID 22345606

269. TAG lipase (1-16:0, 2-18:1, 3-18:0), lipid particle, EC 3.1.1.-, 3.1.1.3
   triglyceride (1-16:0, 2-18:1, 3-18:0) + H2O => H+ + stearate + diglyceride (1-16:0, 2-18:1)  (lipid particle)
   Genes: LDH1 [YBR204C] or TGL4 [YKR089C] or TGL3 [YMR313C] or TGL5 [YOR081C]
   Evidence: PMID 22345606

270. diacylglycerol acyltransferase (1-16:0, 2-18:1, 3-18:1), lipid particle, EC 2.3.1.20, 2.3.1.22
   oleoyl-CoA + diglyceride (1-16:0, 2-18:1) => CoA + triglyceride (1-16:0, 2-18:1, 3-18:1)  (lipid particle)
   Genes: DGA1 [YOR245C]
   Evidence: PMID 22345606

271. TAG lipase (1-16:0, 2-18:1, 3-18:1), lipid particle, EC 3.1.1.-, 3.1.1.3
   triglyceride (1-16:0, 2-18:1, 3-18:1) + H2O => H+ + oleate + diglyceride (1-16:0, 2-18:1)  (lipid particle)
   Genes: LDH1 [YBR204C] or TGL4 [YKR089C] or TGL3 [YMR313C] or TGL5 [YOR081C]
   Evidence: PMID 22345606

272. DAG lipase (1-16:0, 2-18:1), lipid particle, EC 3.1.1.3
   diglyceride (1-16:0, 2-18:1) + H2O => H+ + oleate + 1-monoglyceride (16:0)  (lipid particle)
   Genes: TGL3 [YMR313C]
   Evidence: PMID 22345606

273. diacylglycerol acyltransferase (1-16:1, 2-16:1, 3-16:0), lipid particle, EC 2.3.1.20, 2.3.1.22
   palmitoyl-CoA + diglyceride (1-16:1, 2-16:1) => CoA + triglyceride (1-16:1, 2-16:1, 3-16:0)  (lipid particle)
   Genes: DGA1 [YOR245C]
   Evidence: PMID 22345606

274. TAG lipase (1-16:1, 2-16:1, 3-16:0), lipid particle, EC 3.1.1.-, 3.1.1.3
   triglyceride (1-16:1, 2-16:1, 3-16:0) + H2O => H+ + palmitate + diglyceride (1-16:1, 2-16:1)  (lipid particle)
   Genes: LDH1 [YBR204C] or TGL4 [YKR089C] or TGL3 [YMR313C] or TGL5 [YOR081C]
   Evidence: PMID 22345606

275. diacylglycerol acyltransferase (1-16:1, 2-16:1, 3-16:1), lipid particle, EC 2.3.1.20, 2.3.1.22
   palmitoleoyl-CoA(4-) + diglyceride (1-16:1, 2-16:1) => CoA + triglyceride (1-16:1, 2-16:1, 3-16:1)  (lipid particle)
   Genes: DGA1 [YOR245C]
   Evidence: PMID 22345606

276. TAG lipase (1-16:1, 2-16:1, 3-16:1), lipid particle, EC 3.1.1.-, 3.1.1.3
   triglyceride (1-16:1, 2-16:1, 3-16:1) + H2O => H+ + palmitoleate + diglyceride (1-16:1, 2-16:1)  (lipid particle)
   Genes: LDH1 [YBR204C] or TGL4 [YKR089C] or TGL3 [YMR313C] or TGL5 [YOR081C]
   Evidence: PMID 22345606

277. diacylglycerol acyltransferase (1-16:1, 2-16:1, 3-18:0), lipid particle, EC 2.3.1.20, 2.3.1.22
   stearoyl-CoA + diglyceride (1-16:1, 2-16:1) => CoA + triglyceride (1-16:1, 2-16:1, 3-18:0)  (lipid particle)
   Genes: DGA1 [YOR245C]
   Evidence: PMID 22345606

278. TAG lipase (1-16:1, 2-16:1, 3-18:0), lipid particle, EC 3.1.1.-, 3.1.1.3
   triglyceride (1-16:1, 2-16:1, 3-18:0) + H2O => H+ + stearate + diglyceride (1-16:1, 2-16:1)  (lipid particle)
   Genes: LDH1 [YBR204C] or TGL4 [YKR089C] or TGL3 [YMR313C] or TGL5 [YOR081C]
   Evidence: PMID 22345606

279. diacylglycerol acyltransferase (1-16:1, 2-16:1, 3-18:1), lipid particle, EC 2.3.1.20, 2.3.1.22
   oleoyl-CoA + diglyceride (1-16:1, 2-16:1) => CoA + triglyceride (1-16:1, 2-16:1, 3-18:1)  (lipid particle)
   Genes: DGA1 [YOR245C]
   Evidence: PMID 22345606

280. TAG lipase (1-16:1, 2-16:1, 3-18:1), lipid particle, EC 3.1.1.-, 3.1.1.3
   triglyceride (1-16:1, 2-16:1, 3-18:1) + H2O => H+ + oleate + diglyceride (1-16:1, 2-16:1)  (lipid particle)
   Genes: LDH1 [YBR204C] or TGL4 [YKR089C] or TGL3 [YMR313C] or TGL5 [YOR081C]
   Evidence: PMID 22345606

281. DAG lipase (1-16:1, 2-16:1), lipid particle, EC 3.1.1.3
   diglyceride (1-16:1, 2-16:1) + H2O => H+ + palmitoleate + 1-monoglyceride (16:1)  (lipid particle)
   Genes: ATG15 [YCR068W] or TGL3 [YMR313C]
   Evidence: PMID 22345606

282. MAG lipase (1-16:1), lipid particle, EC 3.1.1.23
   H2O + 1-monoglyceride (16:1) => H+ + palmitoleate + glycerol  (lipid particle)
   Genes: YJU3 [YKL094W]
   Evidence: PMID 22345606

283. diacylglycerol acyltransferase (1-16:1, 2-18:1, 3-16:0), lipid particle, EC 2.3.1.20, 2.3.1.22
   palmitoyl-CoA + diglyceride (1-16:1, 2-18:1) => CoA + triglyceride (1-16:1, 2-18:1, 3-16:0)  (lipid particle)
   Genes: DGA1 [YOR245C]
   Evidence: PMID 22345606

284. TAG lipase (1-16:1, 2-18:1, 3-16:0), lipid particle, EC 3.1.1.-, 3.1.1.3
   triglyceride (1-16:1, 2-18:1, 3-16:0) + H2O => H+ + palmitate + diglyceride (1-16:1, 2-18:1)  (lipid particle)
   Genes: LDH1 [YBR204C] or TGL4 [YKR089C] or TGL3 [YMR313C] or TGL5 [YOR081C]
   Evidence: PMID 22345606

285. diacylglycerol acyltransferase (1-16:1, 2-18:1, 3-16:1), lipid particle, EC 2.3.1.20, 2.3.1.22
   palmitoleoyl-CoA(4-) + diglyceride (1-16:1, 2-18:1) => CoA + triglyceride (1-16:1, 2-18:1, 3-16:1)  (lipid particle)
   Genes: DGA1 [YOR245C]
   Evidence: PMID 22345606

286. TAG lipase (1-16:1, 2-18:1, 3-16:1), lipid particle, EC 3.1.1.-, 3.1.1.3
   triglyceride (1-16:1, 2-18:1, 3-16:1) + H2O => H+ + palmitoleate + diglyceride (1-16:1, 2-18:1)  (lipid particle)
   Genes: LDH1 [YBR204C] or TGL4 [YKR089C] or TGL3 [YMR313C] or TGL5 [YOR081C]
   Evidence: PMID 22345606

287. diacylglycerol acyltransferase (1-16:1, 2-18:1, 3-18:0), lipid particle, EC 2.3.1.20, 2.3.1.22
   stearoyl-CoA + diglyceride (1-16:1, 2-18:1) => CoA + triglyceride (1-16:1, 2-18:1, 3-18:0)  (lipid particle)
   Genes: DGA1 [YOR245C]
   Evidence: PMID 22345606

288. TAG lipase (1-16:1, 2-18:1, 3-18:0), lipid particle, EC 3.1.1.-, 3.1.1.3
   triglyceride (1-16:1, 2-18:1, 3-18:0) + H2O => H+ + stearate + diglyceride (1-16:1, 2-18:1)  (lipid particle)
   Genes: LDH1 [YBR204C] or TGL4 [YKR089C] or TGL3 [YMR313C] or TGL5 [YOR081C]
   Evidence: PMID 22345606

289. diacylglycerol acyltransferase (1-16:1, 2-18:1, 3-18:1), lipid particle, EC 2.3.1.20, 2.3.1.22
   oleoyl-CoA + diglyceride (1-16:1, 2-18:1) => CoA + triglyceride (1-16:1, 2-18:1, 3-18:1)  (lipid particle)
   Genes: DGA1 [YOR245C]
   Evidence: PMID 22345606

290. TAG lipase (1-16:1, 2-18:1, 3-18:1), lipid particle, EC 3.1.1.-, 3.1.1.3
   triglyceride (1-16:1, 2-18:1, 3-18:1) + H2O => H+ + oleate + diglyceride (1-16:1, 2-18:1)  (lipid particle)
   Genes: LDH1 [YBR204C] or TGL4 [YKR089C] or TGL3 [YMR313C] or TGL5 [YOR081C]
   Evidence: PMID 22345606

291. DAG lipase (1-16:1, 2-18:1), lipid particle, EC 3.1.1.3
   diglyceride (1-16:1, 2-18:1) + H2O => H+ + oleate + 1-monoglyceride (16:1)  (lipid particle)
   Genes: TGL3 [YMR313C]
   Evidence: PMID 22345606

292. diacylglycerol acyltransferase (1-18:0, 2-16:1, 3-16:0), lipid particle, EC 2.3.1.20, 2.3.1.22
   palmitoyl-CoA + diglyceride (1-18:0, 2-16:1) => CoA + triglyceride (1-18:0, 2-16:1, 3-16:0)  (lipid particle)
   Genes: DGA1 [YOR245C]
   Evidence: PMID 22345606

293. TAG lipase (1-18:0, 2-16:1, 3-16:0), lipid particle, EC 3.1.1.-, 3.1.1.3
   triglyceride (1-18:0, 2-16:1, 3-16:0) + H2O => H+ + palmitate + diglyceride (1-18:0, 2-16:1)  (lipid particle)
   Genes: LDH1 [YBR204C] or TGL4 [YKR089C] or TGL3 [YMR313C] or TGL5 [YOR081C]
   Evidence: PMID 22345606

294. diacylglycerol acyltransferase (1-18:0, 2-16:1, 3-16:1), lipid particle, EC 2.3.1.20, 2.3.1.22
   palmitoleoyl-CoA(4-) + diglyceride (1-18:0, 2-16:1) => CoA + triglyceride (1-18:0, 2-16:1, 3-16:1)  (lipid particle)
   Genes: DGA1 [YOR245C]
   Evidence: PMID 22345606

295. TAG lipase (1-18:0, 2-16:1, 3-16:1), lipid particle, EC 3.1.1.-, 3.1.1.3
   triglyceride (1-18:0, 2-16:1, 3-16:1) + H2O => H+ + palmitoleate + diglyceride (1-18:0, 2-16:1)  (lipid particle)
   Genes: LDH1 [YBR204C] or TGL4 [YKR089C] or TGL3 [YMR313C] or TGL5 [YOR081C]
   Evidence: PMID 22345606

296. diacylglycerol acyltransferase (1-18:0, 2-16:1, 3-18:0), lipid particle, EC 2.3.1.20, 2.3.1.22
   stearoyl-CoA + diglyceride (1-18:0, 2-16:1) => CoA + triglyceride (1-18:0, 2-16:1, 3-18:0)  (lipid particle)
   Genes: DGA1 [YOR245C]
   Evidence: PMID 22345606

297. TAG lipase (1-18:0, 2-16:1, 3-18:0), lipid particle, EC 3.1.1.-, 3.1.1.3
   triglyceride (1-18:0, 2-16:1, 3-18:0) + H2O => H+ + stearate + diglyceride (1-18:0, 2-16:1)  (lipid particle)
   Genes: LDH1 [YBR204C] or TGL4 [YKR089C] or TGL3 [YMR313C] or TGL5 [YOR081C]
   Evidence: PMID 22345606

298. diacylglycerol acyltransferase (1-18:0, 2-16:1, 3-18:1), lipid particle, EC 2.3.1.20, 2.3.1.22
   oleoyl-CoA + diglyceride (1-18:0, 2-16:1) => CoA + triglyceride (1-18:0, 2-16:1, 3-18:1)  (lipid particle)
   Genes: DGA1 [YOR245C]
   Evidence: PMID 22345606

299. TAG lipase (1-18:0, 2-16:1, 3-18:1), lipid particle, EC 3.1.1.-, 3.1.1.3
   triglyceride (1-18:0, 2-16:1, 3-18:1) + H2O => H+ + oleate + diglyceride (1-18:0, 2-16:1)  (lipid particle)
   Genes: LDH1 [YBR204C] or TGL4 [YKR089C] or TGL3 [YMR313C] or TGL5 [YOR081C]
   Evidence: PMID 22345606

300. DAG lipase (1-18:0, 2-16:1), lipid particle, EC 3.1.1.3
   diglyceride (1-18:0, 2-16:1) + H2O => H+ + palmitoleate + 1-monoglyceride (18:0)  (lipid particle)
   Genes: TGL3 [YMR313C]
   Evidence: PMID 22345606

301. MAG lipase (1-18:0), lipid particle, EC 3.1.1.23
   H2O + 1-monoglyceride (18:0) => H+ + stearate + glycerol  (lipid particle)
   Genes: YJU3 [YKL094W]
   Evidence: PMID 22345606

302. diacylglycerol acyltransferase (1-18:0, 2-18:1, 3-16:0), lipid particle, EC 2.3.1.20, 2.3.1.22
   palmitoyl-CoA + diglyceride (1-18:0, 2-18:1) => CoA + triglyceride (1-18:0, 2-18:1, 3-16:0)  (lipid particle)
   Genes: DGA1 [YOR245C]
   Evidence: PMID 22345606

303. TAG lipase (1-18:0, 2-18:1, 3-16:0), lipid particle, EC 3.1.1.-, 3.1.1.3
   triglyceride (1-18:0, 2-18:1, 3-16:0) + H2O => H+ + palmitate + diglyceride (1-18:0, 2-18:1)  (lipid particle)
   Genes: LDH1 [YBR204C] or TGL4 [YKR089C] or TGL3 [YMR313C] or TGL5 [YOR081C]
   Evidence: PMID 22345606

304. diacylglycerol acyltransferase (1-18:0, 2-18:1, 3-16:1), lipid particle, EC 2.3.1.20, 2.3.1.22
   palmitoleoyl-CoA(4-) + diglyceride (1-18:0, 2-18:1) => CoA + triglyceride (1-18:0, 2-18:1, 3-16:1)  (lipid particle)
   Genes: DGA1 [YOR245C]
   Evidence: PMID 22345606

305. TAG lipase (1-18:0, 2-18:1, 3-16:1), lipid particle, EC 3.1.1.-, 3.1.1.3
   triglyceride (1-18:0, 2-18:1, 3-16:1) + H2O => H+ + palmitoleate + diglyceride (1-18:0, 2-18:1)  (lipid particle)
   Genes: LDH1 [YBR204C] or TGL4 [YKR089C] or TGL3 [YMR313C] or TGL5 [YOR081C]
   Evidence: PMID 22345606

306. diacylglycerol acyltransferase (1-18:0, 2-18:1, 3-18:0), lipid particle, EC 2.3.1.20, 2.3.1.22
   stearoyl-CoA + diglyceride (1-18:0, 2-18:1) => CoA + triglyceride (1-18:0, 2-18:1, 3-18:0)  (lipid particle)
   Genes: DGA1 [YOR245C]
   Evidence: PMID 22345606

307. TAG lipase (1-18:0, 2-18:1, 3-18:0), lipid particle, EC 3.1.1.-, 3.1.1.3
   triglyceride (1-18:0, 2-18:1, 3-18:0) + H2O => H+ + stearate + diglyceride (1-18:0, 2-18:1)  (lipid particle)
   Genes: LDH1 [YBR204C] or TGL4 [YKR089C] or TGL3 [YMR313C] or TGL5 [YOR081C]
   Evidence: PMID 22345606

308. diacylglycerol acyltransferase (1-18:0, 2-18:1, 3-18:1), lipid particle, EC 2.3.1.20, 2.3.1.22
   oleoyl-CoA + diglyceride (1-18:0, 2-18:1) => CoA + triglyceride (1-18:0, 2-18:1, 3-18:1)  (lipid particle)
   Genes: DGA1 [YOR245C]
   Evidence: PMID 22345606

309. TAG lipase (1-18:0, 2-18:1, 3-18:1), lipid particle, EC 3.1.1.-, 3.1.1.3
   triglyceride (1-18:0, 2-18:1, 3-18:1) + H2O => H+ + oleate + diglyceride (1-18:0, 2-18:1)  (lipid particle)
   Genes: LDH1 [YBR204C] or TGL4 [YKR089C] or TGL3 [YMR313C] or TGL5 [YOR081C]
   Evidence: PMID 22345606

310. DAG lipase (1-18:0, 2-18:1), lipid particle, EC 3.1.1.3
   diglyceride (1-18:0, 2-18:1) + H2O => H+ + oleate + 1-monoglyceride (18:0)  (lipid particle)
   Genes: TGL3 [YMR313C]
   Evidence: PMID 22345606

311. diacylglycerol acyltransferase (1-18:1, 2-16:1, 3-16:0), lipid particle, EC 2.3.1.20, 2.3.1.22
   palmitoyl-CoA + diglyceride (1-18:1, 2-16:1) => CoA + triglyceride (1-18:1, 2-16:1, 3-16:0)  (lipid particle)
   Genes: DGA1 [YOR245C]
   Evidence: PMID 22345606

312. TAG lipase (1-18:1, 2-16:1, 3-16:0), lipid particle, EC 3.1.1.-, 3.1.1.3
   triglyceride (1-18:1, 2-16:1, 3-16:0) + H2O => H+ + palmitate + diglyceride (1-18:1, 2-16:1)  (lipid particle)
   Genes: LDH1 [YBR204C] or TGL4 [YKR089C] or TGL3 [YMR313C] or TGL5 [YOR081C]
   Evidence: PMID 22345606

313. diacylglycerol acyltransferase (1-18:1, 2-16:1, 3-16:1), lipid particle, EC 2.3.1.20, 2.3.1.22
   palmitoleoyl-CoA(4-) + diglyceride (1-18:1, 2-16:1) => CoA + triglyceride (1-18:1, 2-16:1, 3-16:1)  (lipid particle)
   Genes: DGA1 [YOR245C]
   Evidence: PMID 22345606

314. TAG lipase (1-18:1, 2-16:1, 3-16:1), lipid particle, EC 3.1.1.-, 3.1.1.3
   triglyceride (1-18:1, 2-16:1, 3-16:1) + H2O => H+ + palmitoleate + diglyceride (1-18:1, 2-16:1)  (lipid particle)
   Genes: LDH1 [YBR204C] or TGL4 [YKR089C] or TGL3 [YMR313C] or TGL5 [YOR081C]
   Evidence: PMID 22345606

315. diacylglycerol acyltransferase (1-18:1, 2-16:1, 3-18:0), lipid particle, EC 2.3.1.20, 2.3.1.22
   stearoyl-CoA + diglyceride (1-18:1, 2-16:1) => CoA + triglyceride (1-18:1, 2-16:1, 3-18:0)  (lipid particle)
   Genes: DGA1 [YOR245C]
   Evidence: PMID 22345606

316. TAG lipase (1-18:1, 2-16:1, 3-18:0), lipid particle, EC 3.1.1.-, 3.1.1.3
   triglyceride (1-18:1, 2-16:1, 3-18:0) + H2O => H+ + stearate + diglyceride (1-18:1, 2-16:1)  (lipid particle)
   Genes: LDH1 [YBR204C] or TGL4 [YKR089C] or TGL3 [YMR313C] or TGL5 [YOR081C]
   Evidence: PMID 22345606

317. diacylglycerol acyltransferase (1-18:1, 2-16:1, 3-18:1), lipid particle, EC 2.3.1.20, 2.3.1.22
   oleoyl-CoA + diglyceride (1-18:1, 2-16:1) => CoA + triglyceride (1-18:1, 2-16:1, 3-18:1)  (lipid particle)
   Genes: DGA1 [YOR245C]
   Evidence: PMID 22345606

318. TAG lipase (1-18:1, 2-16:1, 3-18:1), lipid particle, EC 3.1.1.-, 3.1.1.3
   triglyceride (1-18:1, 2-16:1, 3-18:1) + H2O => H+ + oleate + diglyceride (1-18:1, 2-16:1)  (lipid particle)
   Genes: LDH1 [YBR204C] or TGL4 [YKR089C] or TGL3 [YMR313C] or TGL5 [YOR081C]
   Evidence: PMID 22345606

319. DAG lipase (1-18:1, 2-16:1), lipid particle, EC 3.1.1.3
   diglyceride (1-18:1, 2-16:1) + H2O => H+ + palmitoleate + 1-monoglyceride (18:1)  (lipid particle)
   Genes: TGL3 [YMR313C]
   Evidence: PMID 22345606

320. MAG lipase (1-18:1), lipid particle, EC 3.1.1.23
   H2O + 1-monoglyceride (18:1) => H+ + oleate + glycerol  (lipid particle)
   Genes: YJU3 [YKL094W]
   Evidence: PMID 22345606

321. diacylglycerol acyltransferase (1-18:1, 2-18:1, 3-16:0), lipid particle, EC 2.3.1.20, 2.3.1.22
   palmitoyl-CoA + diglyceride (1-18:1, 2-18:1) => CoA + triglyceride (1-18:1, 2-18:1, 3-16:0)  (lipid particle)
   Genes: DGA1 [YOR245C]
   Evidence: PMID 22345606

322. TAG lipase (1-18:1, 2-18:1, 3-16:0), lipid particle, EC 3.1.1.-, 3.1.1.3
   triglyceride (1-18:1, 2-18:1, 3-16:0) + H2O => H+ + palmitate + diglyceride (1-18:1, 2-18:1)  (lipid particle)
   Genes: LDH1 [YBR204C] or TGL4 [YKR089C] or TGL3 [YMR313C] or TGL5 [YOR081C]
   Evidence: PMID 22345606

323. diacylglycerol acyltransferase (1-18:1, 2-18:1, 3-16:1), lipid particle, EC 2.3.1.20, 2.3.1.22
   palmitoleoyl-CoA(4-) + diglyceride (1-18:1, 2-18:1) => CoA + triglyceride (1-18:1, 2-18:1, 3-16:1)  (lipid particle)
   Genes: DGA1 [YOR245C]
   Evidence: PMID 22345606

324. TAG lipase (1-18:1, 2-18:1, 3-16:1), lipid particle, EC 3.1.1.-, 3.1.1.3
   triglyceride (1-18:1, 2-18:1, 3-16:1) + H2O => H+ + palmitoleate + diglyceride (1-18:1, 2-18:1)  (lipid particle)
   Genes: LDH1 [YBR204C] or TGL4 [YKR089C] or TGL3 [YMR313C] or TGL5 [YOR081C]
   Evidence: PMID 22345606

325. diacylglycerol acyltransferase (1-18:1, 2-18:1, 3-18:0), lipid particle, EC 2.3.1.20, 2.3.1.22
   stearoyl-CoA + diglyceride (1-18:1, 2-18:1) => CoA + triglyceride (1-18:1, 2-18:1, 3-18:0)  (lipid particle)
   Genes: DGA1 [YOR245C]
   Evidence: PMID 22345606

326. TAG lipase (1-18:1, 2-18:1, 3-18:0), lipid particle, EC 3.1.1.-, 3.1.1.3
   triglyceride (1-18:1, 2-18:1, 3-18:0) + H2O => H+ + stearate + diglyceride (1-18:1, 2-18:1)  (lipid particle)
   Genes: LDH1 [YBR204C] or TGL4 [YKR089C] or TGL3 [YMR313C] or TGL5 [YOR081C]
   Evidence: PMID 22345606

327. diacylglycerol acyltransferase (1-18:1, 2-18:1, 3-18:1), lipid particle, EC 2.3.1.20, 2.3.1.22
   oleoyl-CoA + diglyceride (1-18:1, 2-18:1) => CoA + triglyceride (1-18:1, 2-18:1, 3-18:1)  (lipid particle)
   Genes: DGA1 [YOR245C]
   Evidence: PMID 22345606

328. TAG lipase (1-18:1, 2-18:1, 3-18:1), lipid particle, EC 3.1.1.-, 3.1.1.3
   triglyceride (1-18:1, 2-18:1, 3-18:1) + H2O => H+ + oleate + diglyceride (1-18:1, 2-18:1)  (lipid particle)
   Genes: LDH1 [YBR204C] or TGL4 [YKR089C] or TGL3 [YMR313C] or TGL5 [YOR081C]
   Evidence: PMID 22345606

329. DAG lipase (1-18:1, 2-18:1), lipid particle, EC 3.1.1.3
   diglyceride (1-18:1, 2-18:1) + H2O => H+ + oleate + 1-monoglyceride (18:1)  (lipid particle)
   Genes: TGL3 [YMR313C]
   Evidence: PMID 22345606

330. DGPP phosphatase (1-16:0, 2-16:1), vacuolar membrane, EC 3.1.3.4, 3.1.3.81
   H2O + 1,2-diacylglycerol 3-diphosphate (1-16:0, 2-16:1) => phosphatidate (1-16:0, 2-16:1) + phosphate + 2 H+  (vacuolar membrane)
   Genes: DPP1 [YDR284C]
   Evidence: PMID 22345606
   Note: model.S(1658,1898) curated (PR #222)

331. PA kinase (1-16:0, 2-16:1), vacuolar membrane
   phosphatidate (1-16:0, 2-16:1) + H+ + ATP <=> ADP + 1,2-diacylglycerol 3-diphosphate (1-16:0, 2-16:1)  (vacuolar membrane)
   Note: model.S(1658,2942) curated (PR #222)

332. DGPP phosphatase (1-16:1, 2-16:1), vacuolar membrane, EC 3.1.3.4, 3.1.3.81
   H2O + 1,2-diacylglycerol 3-diphosphate (1-16:1, 2-16:1) => phosphate + phosphatidate (1-16:1, 2-16:1) + 2 H+  (vacuolar membrane)
   Genes: DPP1 [YDR284C]
   Evidence: PMID 22345606
   Note: model.S(1658,1899) curated (PR #222)

333. PA kinase (1-16:1, 2-16:1), vacuolar membrane
   phosphatidate (1-16:1, 2-16:1) + H+ + ATP <=> ADP + 1,2-diacylglycerol 3-diphosphate (1-16:1, 2-16:1)  (vacuolar membrane)
   Note: model.S(1658,2943) curated (PR #222)

334. DGPP phosphatase (1-18:0, 2-16:1), vacuolar membrane, EC 3.1.3.4, 3.1.3.81
   H2O + 1,2-diacylglycerol 3-diphosphate (1-18:0, 2-16:1) => phosphate + phosphatidate (1-18:0, 2-16:1) + 2 H+  (vacuolar membrane)
   Genes: DPP1 [YDR284C]
   Evidence: PMID 22345606
   Note: model.S(1658,1900) curated (PR #222)

335. PA kinase (1-18:0, 2-16:1), vacuolar membrane
   phosphatidate (1-18:0, 2-16:1) + H+ + ATP <=> ADP + 1,2-diacylglycerol 3-diphosphate (1-18:0, 2-16:1)  (vacuolar membrane)
   Note: model.S(1658,2944) curated (PR #222)

336. DGPP phosphatase (1-18:1, 2-16:1), vacuolar membrane, EC 3.1.3.4, 3.1.3.81
   H2O + 1,2-diacylglycerol 3-diphosphate (1-18:1, 2-16:1) => phosphate + phosphatidate (1-18:1, 2-16:1) + 2 H+  (vacuolar membrane)
   Genes: DPP1 [YDR284C]
   Evidence: PMID 22345606
   Note: model.S(1658,1901) curated (PR #222)

337. PA kinase (1-18:1, 2-16:1), vacuolar membrane
   phosphatidate (1-18:1, 2-16:1) + H+ + ATP <=> ADP + 1,2-diacylglycerol 3-diphosphate (1-18:1, 2-16:1)  (vacuolar membrane)
   Note: model.S(1658,2945) curated (PR #222)

338. DGPP phosphatase (1-16:0, 2-18:1), vacuolar membrane, EC 3.1.3.4, 3.1.3.81
   H2O + 1,2-diacylglycerol 3-diphosphate (1-16:0, 2-18:1) => phosphate + phosphatidate (1-16:0, 2-18:1) + 2 H+  (vacuolar membrane)
   Genes: DPP1 [YDR284C]
   Evidence: PMID 22345606
   Note: model.S(1658,1902) curated (PR #222)

339. PA kinase (1-16:0, 2-18:1), vacuolar membrane
   phosphatidate (1-16:0, 2-18:1) + H+ + ATP <=> ADP + 1,2-diacylglycerol 3-diphosphate (1-16:0, 2-18:1)  (vacuolar membrane)
   Note: model.S(1658,2946) curated (PR #222)

340. DGPP phosphatase (1-16:1, 2-18:1), vacuolar membrane, EC 3.1.3.4, 3.1.3.81
   H2O + 1,2-diacylglycerol 3-diphosphate (1-16:1, 2-18:1) => phosphate + phosphatidate (1-16:1, 2-18:1) + 2 H+  (vacuolar membrane)
   Genes: DPP1 [YDR284C]
   Evidence: PMID 22345606
   Note: model.S(1658,1903) curated (PR #222)

341. PA kinase (1-16:1, 2-18:1), vacuolar membrane
   phosphatidate (1-16:1, 2-18:1) + H+ + ATP <=> ADP + 1,2-diacylglycerol 3-diphosphate (1-16:1, 2-18:1)  (vacuolar membrane)
   Note: model.S(1658,2947) curated (PR #222)

342. DGPP phosphatase (1-18:0, 2-18:1), vacuolar membrane, EC 3.1.3.4, 3.1.3.81
   H2O + 1,2-diacylglycerol 3-diphosphate (1-18:0, 2-18:1) => phosphate + phosphatidate (1-18:0, 2-18:1) + 2 H+  (vacuolar membrane)
   Genes: DPP1 [YDR284C]
   Evidence: PMID 22345606
   Note: model.S(1658,1904) curated (PR #222)

343. PA kinase (1-18:0, 2-18:1), vacuolar membrane
   phosphatidate (1-18:0, 2-18:1) + H+ + ATP <=> ADP + 1,2-diacylglycerol 3-diphosphate (1-18:0, 2-18:1)  (vacuolar membrane)
   Note: model.S(1658,2948) curated (PR #222)

344. DGPP phosphatase (1-18:1, 2-18:1), vacuolar membrane, EC 3.1.3.4, 3.1.3.81
   H2O + 1,2-diacylglycerol 3-diphosphate (1-18:1, 2-18:1) => phosphate + phosphatidate (1-18:1, 2-18:1) + 2 H+  (vacuolar membrane)
   Genes: DPP1 [YDR284C]
   Evidence: PMID 22345606
   Note: model.S(1658,1905) curated (PR #222)

345. PA kinase (1-18:1, 2-18:1), vacuolar membrane
   phosphatidate (1-18:1, 2-18:1) + H+ + ATP <=> ADP + 1,2-diacylglycerol 3-diphosphate (1-18:1, 2-18:1)  (vacuolar membrane)
   Note: model.S(1658,2949) curated (PR #222)

346. DGPP phosphatase (1-16:0, 2-16:1), Golgi membrane, EC 3.1.3.-, 3.1.3.4
   H2O + 1,2-diacylglycerol 3-diphosphate (1-16:0, 2-16:1) => phosphatidate (1-16:0, 2-16:1) + phosphate + 2 H+  (Golgi membrane)
   Genes: LPP1 [YDR503C]
   Evidence: PMID 22345606
   Note: model.S(1640,1906) curated (PR #222)

347. PA kinase (1-16:0, 2-16:1), Golgi membrane
   phosphatidate (1-16:0, 2-16:1) + H+ + ATP <=> ADP + 1,2-diacylglycerol 3-diphosphate (1-16:0, 2-16:1)  (Golgi membrane)
   Note: model.S(1640,2934) curated (PR #222)

348. DGPP phosphatase (1-16:1, 2-16:1), Golgi membrane, EC 3.1.3.-, 3.1.3.4
   H2O + 1,2-diacylglycerol 3-diphosphate (1-16:1, 2-16:1) => phosphate + phosphatidate (1-16:1, 2-16:1) + 2 H+  (Golgi membrane)
   Genes: LPP1 [YDR503C]
   Evidence: PMID 22345606
   Note: model.S(1640,1907) curated (PR #222)

349. PA kinase (1-16:1, 2-16:1), Golgi membrane
   phosphatidate (1-16:1, 2-16:1) + H+ + ATP <=> ADP + 1,2-diacylglycerol 3-diphosphate (1-16:1, 2-16:1)  (Golgi membrane)
   Note: model.S(1640,2935) curated (PR #222)

350. DGPP phosphatase (1-18:0, 2-16:1), Golgi membrane, EC 3.1.3.-, 3.1.3.4
   H2O + 1,2-diacylglycerol 3-diphosphate (1-18:0, 2-16:1) => phosphate + phosphatidate (1-18:0, 2-16:1) + 2 H+  (Golgi membrane)
   Genes: LPP1 [YDR503C]
   Evidence: PMID 22345606
   Note: model.S(1640,1908) curated (PR #222)

351. PA kinase (1-18:0, 2-16:1), Golgi membrane
   phosphatidate (1-18:0, 2-16:1) + H+ + ATP <=> ADP + 1,2-diacylglycerol 3-diphosphate (1-18:0, 2-16:1)  (Golgi membrane)
   Note: model.S(1640,2936) curated (PR #222)

352. DGPP phosphatase (1-18:1, 2-16:1), Golgi membrane, EC 3.1.3.-, 3.1.3.4
   H2O + 1,2-diacylglycerol 3-diphosphate (1-18:1, 2-16:1) => phosphate + phosphatidate (1-18:1, 2-16:1) + 2 H+  (Golgi membrane)
   Genes: LPP1 [YDR503C]
   Evidence: PMID 22345606
   Note: model.S(1640,1909) curated (PR #222)

353. PA kinase (1-18:1, 2-16:1), Golgi membrane
   phosphatidate (1-18:1, 2-16:1) + H+ + ATP <=> ADP + 1,2-diacylglycerol 3-diphosphate (1-18:1, 2-16:1)  (Golgi membrane)
   Note: model.S(1640,2937) curated (PR #222)

354. DGPP phosphatase (1-16:0, 2-18:1), Golgi membrane, EC 3.1.3.-, 3.1.3.4
   H2O + 1,2-diacylglycerol 3-diphosphate (1-16:0, 2-18:1) => phosphate + phosphatidate (1-16:0, 2-18:1) + 2 H+  (Golgi membrane)
   Genes: LPP1 [YDR503C]
   Evidence: PMID 22345606
   Note: model.S(1640,1910) curated (PR #222)

355. PA kinase (1-16:0, 2-18:1), Golgi membrane
   phosphatidate (1-16:0, 2-18:1) + H+ + ATP <=> ADP + 1,2-diacylglycerol 3-diphosphate (1-16:0, 2-18:1)  (Golgi membrane)
   Note: model.S(1640,2938) curated (PR #222)

356. DGPP phosphatase (1-16:1, 2-18:1), Golgi membrane, EC 3.1.3.-, 3.1.3.4
   H2O + 1,2-diacylglycerol 3-diphosphate (1-16:1, 2-18:1) => phosphate + phosphatidate (1-16:1, 2-18:1) + 2 H+  (Golgi membrane)
   Genes: LPP1 [YDR503C]
   Evidence: PMID 22345606
   Note: model.S(1640,1911) curated (PR #222)

357. PA kinase (1-16:1, 2-18:1), Golgi membrane
   phosphatidate (1-16:1, 2-18:1) + H+ + ATP <=> ADP + 1,2-diacylglycerol 3-diphosphate (1-16:1, 2-18:1)  (Golgi membrane)
   Note: model.S(1640,2939) curated (PR #222)

358. DGPP phosphatase (1-18:0, 2-18:1), Golgi membrane, EC 3.1.3.-, 3.1.3.4
   H2O + 1,2-diacylglycerol 3-diphosphate (1-18:0, 2-18:1) => phosphate + phosphatidate (1-18:0, 2-18:1) + 2 H+  (Golgi membrane)
   Genes: LPP1 [YDR503C]
   Evidence: PMID 22345606
   Note: model.S(1640,1912) curated (PR #222)

359. PA kinase (1-18:0, 2-18:1), Golgi membrane
   phosphatidate (1-18:0, 2-18:1) + H+ + ATP <=> ADP + 1,2-diacylglycerol 3-diphosphate (1-18:0, 2-18:1)  (Golgi membrane)
   Note: model.S(1640,2940) curated (PR #222)

360. DGPP phosphatase (1-18:1, 2-18:1), Golgi membrane, EC 3.1.3.-, 3.1.3.4
   H2O + 1,2-diacylglycerol 3-diphosphate (1-18:1, 2-18:1) => phosphate + phosphatidate (1-18:1, 2-18:1) + 2 H+  (Golgi membrane)
   Genes: LPP1 [YDR503C]
   Evidence: PMID 22345606
   Note: model.S(1640,1913) curated (PR #222)

361. PA kinase (1-18:1, 2-18:1), Golgi membrane
   phosphatidate (1-18:1, 2-18:1) + H+ + ATP <=> ADP + 1,2-diacylglycerol 3-diphosphate (1-18:1, 2-18:1)  (Golgi membrane)
   Note: model.S(1640,2941) curated (PR #222)